# Cardiolipin Biosynthesis CL(14:0/16:1(9Z)/20:1(11Z)/22:0) (SMP0008364, PW009222)

Organism: Saccharomyces cerevisiae
Category: Metabolic

## Description
The biosynthesis of cardiolipin (CL) begins in the endoplasmic reticulum. Glycerone phosphate interacts with an NADPH resulting in the release of NADP and glycerol 3-phosphate. Glycerol 3-phosphate reacts with glycerol-3-phosphate O-acyltransferase resulting in the release of 1-acyl-sn-glycerol 3-phosphate (lysophosphatidic acid or LysoPA). The resulting compound reacts with an acyl-CoA via lysophosphatidate acyltransferase, resulting in the release of a phosphatidic acid (PA or 1,2-diacyl-sn-glycerol 3-phosphate). Phosphatidic acid is transported to the mitochondrial outer membrane. Once in, it gets transported into the mitochondrial inner membrane. The phosphatidic acid reacts with cytidine triphosphate through a phosphatidate cytidyltransferase resulting in the release of a CDP-diacylglycerol (CDP-DG). The resulting compound reacts with a glycerol 3-phosphate through a CDP-diacylglycerol-glycerol-3-phosphate 3-phosphatidyltransferase resulting in the release of cytidine monophosphate and phosphatidylglycerophosphate (PGP). PGP reacts with phosphatidylglycerophosphatase GEP4 resulting in the release of phosphatidylglycerol (PG). PG reacts with a CDP-DG through a cardiolipin synthase resulting in the release of CL and cytidine monophosphate. Cardiolipin remodelling begins with the removal of an acyl chain to form 1-monolysocardiolipin (1-MLCL) via the lipase Cld1p. This is followed by the enzyme Taz1p transferring an acyl chain from a phospholipid (e.g. phosphatidylcholine) to reform cardiolipin.

## Proteins
Glycerol-3-phosphate O-acyltransferase 2 (GPT2, P36148); Glycerol-3-phosphate O-acyltransferase 1 (SCT1, P32784); acyl-CoA:lyso-phospholipid acyltransferase (ALE1, Q08548); Probable 1-acyl-sn-glycerol-3-phosphate acyltransferase (SLC1, P33333); Lipase 4 (TGL4, P36165); Lysophosphatidic acid:oleoyl-CoA acyltransferase 1 (LOA1, Q06508); Lipase 5 (TGL5, Q12043); CDP-diacylglycerol--glycerol-3-phosphate 3-phosphatidyltransferase (PGS1, P25578); Phosphatidate cytidylyltransferase, mitochondrial (TAM41, P53230); Phosphatidylglycerophosphatase GEP4, mitochondrial (GEP4, P38812); Protein UPS1, mitochondrial (UPS1, Q05776); Mitochondrial distribution and morphology protein 34 (MDM34, P53083); Phosphatidate cytidylyltransferase (CDS1, P38221); Mitochondrial distribution and morphology protein 35 (MDM35, O60200); Maintenance of mitochondrial morphology protein 1 (MMM1, P41800); Mitochondrial distribution and morphology protein 10 (MDM10, P18409); Mitochondrial distribution and morphology protein 12 (MDM12, Q92328); Cardiolipin synthase (CMP-forming) (CRD1, Q07560); lipase Cldp1 (CENPK1137D_3078, N1P9W4); transacylase Taz1p (CENPK1137D_1833, N1NWI7)

## Metabolites
(2E)-Hexadecenoyl-CoA; 1-MLCL(0:0/16:0/16:0/16:0); 1-palmitoylglycerol 3-phosphate; 2-MLCL(16:0/16:0/16:0/0:0); CDP-DG(14:0/16:1(9Z)); CDP-DG(20:1(11Z)/22:0); CL(14:0/16:1(9Z)/20:1(11Z)/22:0); Coenzyme A; Cytidine monophosphate; Cytidine triphosphate; Glycerol 3-phosphate; Glycerone phosphate; Hydrogen Ion; NADP; NADPH; PA(14:0/16:1(9Z)); PG(14:0/16:1(9Z)); PGP(14:0/16:1(9Z)); Palmityl-CoA; Phosphate; Pyrophosphate; Water

## Reactions and transport
1. Hydrogen Ion + Glycerone phosphate + NADPH => NADP + Glycerol 3-phosphate
2. (2E)-Hexadecenoyl-CoA + Glycerol 3-phosphate => Coenzyme A + 1-palmitoylglycerol 3-phosphate; enzyme: Glycerol-3-phosphate O-acyltransferase (GPT2, SCT1)
3. Palmityl-CoA + 1-palmitoylglycerol 3-phosphate => Coenzyme A + PA(14:0/16:1(9Z)); enzyme: oleoyl-CoA: lysophosphatidate acyltransferase (LOA1, ALE1, TGL4, SLC1, TGL5)
4. Transport: PA(14:0/16:1(9Z)) [Mitochondrial Outer Membrane] => PA(14:0/16:1(9Z)) [Inner Membrane]; transporter: Ups1/Mdm35p heterodimer (UPS1, MDM35)
5. Transport: PA(14:0/16:1(9Z)) [Endoplasmic Reticulum] => PA(14:0/16:1(9Z)) [Mitochondrial Outer Membrane]; transporter: ERMES COMPLEX (MMM1, MDM12, MDM10, MDM34)
6. Cytidine triphosphate + Hydrogen Ion + PA(14:0/16:1(9Z)) => CDP-DG(14:0/16:1(9Z)) + Pyrophosphate; enzyme: Phosphatidate cytidylyltransferase (CDS1, TAM41); EC 2.7.7.41
7. CDP-DG(14:0/16:1(9Z)) + Glycerol 3-phosphate => Cytidine monophosphate + PGP(14:0/16:1(9Z)) + Hydrogen Ion; enzyme: CDP-diacylglycerol--glycerol-3-phosphate 3-phosphatidyltransferase (PGS1); EC 2.7.8.5
8. Water + PGP(14:0/16:1(9Z)) => PG(14:0/16:1(9Z)) + Phosphate; enzyme: Phosphatidylglycerophosphatase GEP4, mitochondrial (GEP4); EC 3.1.3.27
9. PG(14:0/16:1(9Z)) + CDP-DG(20:1(11Z)/22:0) => Cytidine monophosphate + Hydrogen Ion + CL(14:0/16:1(9Z)/20:1(11Z)/22:0); enzyme: Cardiolipin synthase (CMP-forming) (CRD1); EC 2.7.8.41
10. CL(14:0/16:1(9Z)/20:1(11Z)/22:0) => CL(14:0/16:1(9Z)/20:1(11Z)/22:0) (the change is not specified)
11. CL(14:0/16:1(9Z)/20:1(11Z)/22:0) => 1-MLCL(0:0/16:0/16:0/16:0); enzyme: lipase Cldp1 (CENPK1137D_3078)
12. 1-MLCL(0:0/16:0/16:0/16:0) => 2-MLCL(16:0/16:0/16:0/0:0)
13. 2-MLCL(16:0/16:0/16:0/0:0) => 2-MLCL(16:0/16:0/16:0/0:0) (the change is not specified)
14. 2-MLCL(16:0/16:0/16:0/0:0) => CL(14:0/16:1(9Z)/20:1(11Z)/22:0); enzyme: transacylase Taz1p (CENPK1137D_1833)